Phosphatidylcholine Biosynthesis PC(22:0/20:3(8Z,11Z,14Z)) (PW168296)

Organism: Rattus norvegicus
Category: Metabolic
Propagated by homology from PW015682

Reactions among these elements
1. Ethanolamine + Adenosine triphosphate => O-Phosphoethanolamine + Adenosine diphosphate + Hydrogen Ion; catalyst: Choline/ethanolamine kinase (Chka)
2. Cytidine triphosphate + O-Phosphoethanolamine => Pyrophosphate + CDP-ethanolamine; catalyst: Ethanolamine-phosphate cytidylyltransferase (Pcyt2)
3. CDP-ethanolamine + DG(22:0/20:3(8Z,11Z,14Z)/0:0) => Cytidine monophosphate + PE(22:0/20:3(8Z,11Z,14Z)); catalyst: Choline/ethanolaminephosphotransferase
4. S-Adenosylmethionine + PE(22:0/20:3(8Z,11Z,14Z)) => S-Adenosylhomocysteine + PE-NMe(22:0/20:3(8Z,11Z,14Z)); catalyst: Phosphatidylethanolamine N-methyltransferase
5. PE-NMe(22:0/20:3(8Z,11Z,14Z)) + S-Adenosylmethionine => PE-NMe2(22:0/20:3(8Z,11Z,14Z)) + S-Adenosylhomocysteine; catalyst: Phosphatidylethanolamine N-methyltransferase
6. S-Adenosylmethionine + PE-NMe2(22:0/20:3(8Z,11Z,14Z)) => S-Adenosylhomocysteine + PC(22:0/20:3(8Z,11Z,14Z)); catalyst: Phosphatidylethanolamine N-methyltransferase
7. Choline + Adenosine triphosphate => Phosphorylcholine + Adenosine diphosphate; catalyst: Choline/ethanolamine kinase (Chka)
8. Phosphorylcholine + Cytidine triphosphate + Hydrogen Ion => CDP-Choline + Pyrophosphate; catalyst: Choline-phosphate cytidylyltransferase (Pcyt1a)
9. CDP-Choline + DG(22:0/20:3(8Z,11Z,14Z)/0:0) => Cytidine monophosphate + Hydrogen Ion + PC(22:0/20:3(8Z,11Z,14Z)); catalyst: Choline/ethanolaminephosphotransferase
10. Phosphorylcholine => CDP-Choline; catalyst: Choline-phosphate cytidylyltransferase A (Pcyt2)
11. PS(22:0/20:3(8Z,11Z,14Z)) => PE(22:0/20:3(8Z,11Z,14Z)) + Carbon dioxide; catalyst: Phosphatidylserine decarboxylase

Proteins
Ethanolamine-phosphate cytidylyltransferase (Pcyt2, Q6AZ30); Ethanolamine-phosphate cytidylyltransferase (Pcyt2, O88637); Phosphatidylethanolamine N-methyltransferase (Pemt, Q08388); Phosphatidylethanolamine N-methyltransferase (Pemt, Q5BK89); Choline-phosphate cytidylyltransferase; Choline/ethanolamine kinase; Choline/EthanolaminePhosphoTransferase

Genes in the diagram
Pcyt1b, Etnk2, Selenoi, Pisd

Metabolites
Adenosine diphosphate; Adenosine triphosphate; Carbon dioxide; CDP-Choline; CDP-ethanolamine; Choline; Cytidine monophosphate; Cytidine triphosphate; DG(22:0/20:3(8Z,11Z,14Z)/0:0); Ethanolamine; Hydrogen Ion; O-Phosphoethanolamine; PC(22:0/20:3(8Z,11Z,14Z)); PE(22:0/20:3(8Z,11Z,14Z)); PE-NMe(22:0/20:3(8Z,11Z,14Z)); PE-NMe2(22:0/20:3(8Z,11Z,14Z)); Phosphorylcholine; PS(22:0/20:3(8Z,11Z,14Z)); Pyrophosphate; S-Adenosylhomocysteine; S-Adenosylmethionine

Description
Phosphatidylcholines (PC) are a class of phospholipids that incorporate a phosphocholine headgroup into a diacylglycerol backbone. They are the most abundant phospholipid in eukaryotic cell membranes and has both structural and signalling roles. In eukaryotes, there exist two phosphatidylcholine biosynthesis pathways: the Kennedy pathway and the methylation pathway. The Kennedy pathway begins with the direct phosphorylation of free choline into phosphocholine followed by conversion into CDP-choline and subsequently phosphatidylcholine. It is the major synthesis route in animals. The methylation pathway involves the 3 successive methylations of phosphatidylethanolamine to form phosphatidylcholine. The first reaction of the Kennedy pathway involves the cytosol-localized enzyme choline/ethanolamine kinase catalyzing the conversion of choline into phosphocholine. Second, choline-phosphate cytidylyltransferase, localized to the endoplasmic reticulum membrane, catalyzes the conversion of phosphocholine to CDP-choline. Last, choline/ethanolaminephosphotransferase catalyzes phosphatidylcholine biosynthesis from CDP-choline. It requires either magnesium or manganese ions as cofactors. A parallel Kennedy pathway forms phosphatidylethanolamine from ethanolamine - the only difference being a different enzyme, ethanolamine-phosphate cytidylyltransferase, catalyzing the second step. Phosphatidylethanolamine is also synthesized from phosphatidylserine in the mitochondrial membrane by phosphatidylserine decarboxylase. Phosphatidylethanolamine funnels into the methylation pathway in which phosphatidylethanolamine N-methyltransferase (PEMT) then catalyzes three sequential N-methylation steps to convert phosphatidylethanolamine to phosphatidylcholine. PEMT uses S-adenosyl-L-methionine as a methyl donor.